A KEGG organism pathway
Organism: Pseudomonas putida GB-1 (Prokaryotes > Bacteria > other Gammaproteobacteria > Pseudomonas) (part 6 of 10)
Derived from the reference map by orthology, which does not show that the pathway is active here.

## Reaction sequence 86
6. New starting compound: Aminoimidazole ribotide <=> 4-Amino-2-methyl-5-(phosphooxymethyl)pyrimidine. Aminoimidazole ribotide + S-Adenosyl-L-methionine <=> 4-Amino-2-methyl-5-(phosphooxymethyl)pyrimidine + 5'-Deoxyadenosine + L-Methionine + Formate + CO (R03472, EC 4.1.99.17). Catalysed by phosphomethylpyrimidine synthase: PputGB1_4975.
7. 4-Amino-2-methyl-5-(phosphooxymethyl)pyrimidine <=> 4-Amino-5-hydroxymethyl-2-methylpyrimidine diphosphate. ATP + 4-Amino-2-methyl-5-(phosphooxymethyl)pyrimidine <=> ADP + 4-Amino-5-hydroxymethyl-2-methylpyrimidine diphosphate (R04509, EC 2.7.4.7). Catalysed by hydroxymethylpyrimidine/phosphomethylpyrimidine kinase: PputGB1_4836.
8. 4-Amino-5-hydroxymethyl-2-methylpyrimidine diphosphate + 2-(2-Carboxy-4-methylthiazol-5-yl)ethyl phosphate <=> Thiamin monophosphate. 4-Amino-5-hydroxymethyl-2-methylpyrimidine diphosphate + 2-(2-Carboxy-4-methylthiazol-5-yl)ethyl phosphate <=> Thiamin monophosphate + Diphosphate + CO2 (R10712, EC 2.5.1.3). Catalysed by thiamine-phosphate pyrophosphorylase: PputGB1_4837.
9. Thiamin monophosphate <=> Thiamin diphosphate. ATP + Thiamin monophosphate <=> ADP + Thiamin diphosphate (R00617, EC 2.7.4.16). Catalysed by thiamine-monophosphate kinase: PputGB1_0565.

## Reaction sequence 87 (genes listed for only part of it)
1. Glycine <=> L-Serine. Reaction R00945 (PputGB1_0345, PputGB1_0703, PputGB1_3094), as in step 4 of reaction sequence 24.
2. L-Serine <=> Hydroxypyruvate. Reaction R00588. No gene is listed for this step.
3. Hydroxypyruvate <=> D-Glycerate. D-Glycerate + NAD+ <=> Hydroxypyruvate + NADH + H+ (R01388, EC 1.1.1.29, 1.1.1.81). Catalysed by glycerate dehydrogenase: PputGB1_0804; glyoxylate/hydroxypyruvate/2-ketogluconate reductase: PputGB1_4585.
4. D-Glycerate <=> 2-Phospho-D-glycerate. D-Glycerate + ATP <=> 2-Phospho-D-glycerate + ADP (R08572, EC 2.7.1.165). Catalysed by glycerate 2-kinase: PputGB1_2672; glycerate 2-kinase: PputGB1_3865.
5. 2-Phospho-D-glycerate <=> Phosphoenolpyruvate. Reaction R00658 (PputGB1_1166), as in step 2 of reaction sequence 18.
6. Phosphoenolpyruvate <=> Oxaloacetate. Reaction R00345 (PputGB1_1110), as in step 3 of reaction sequence 78.
7. Oxaloacetate <=> (S)-Malate. Reaction R00342 (PputGB1_0697), as in step 10 of reaction sequence 3.
8. (S)-Malate <=> L-Malyl-CoA. Reaction R01256. No gene is listed for this step.
9. L-Malyl-CoA <=> Glyoxylate. Reaction R00473. No gene is listed for this step.
10. Glyoxylate <=> Glycine. Reaction R00588. No gene is listed for this step.

## Reaction sequence 88 (genes listed for only part of it)
1. p-Xylene <=> 4-Methylbenzyl alcohol. Reaction R05288. No gene is listed for this step.
2. 4-Methylbenzyl alcohol <=> p-Tolualdehyde. 4-Methylbenzyl alcohol + NAD+ <=> p-Tolualdehyde + NADH + H+ (R05282, EC 1.1.1.90). Catalysed by aryl-alcohol dehydrogenase: PputGB1_3245.
3. p-Tolualdehyde <=> Toluate. p-Tolualdehyde + NADP+ + H2O <=> Toluate + NADPH + H+ (R05289, EC 1.2.1.28). Catalysed by benzaldehyde dehydrogenase (NAD): PputGB1_3244.
4. New starting compound: o-Xylene <=> 2-Methylbenzyl alcohol. Reaction R05442. No gene is listed for this step.
5. 2-Methylbenzyl alcohol <=> 2-Methylbenzaldehyde. 2-Methylbenzyl alcohol + NAD+ <=> 2-Methylbenzaldehyde + NADH + H+ (R05348, EC 1.1.1.90). Catalysed by aryl-alcohol dehydrogenase: PputGB1_3245.
6. 2-Methylbenzaldehyde <=> o-Toluate. 2-Methylbenzaldehyde + NADP+ + H2O <=> o-Toluate + NADPH + H+ (R05663, EC 1.2.1.28). Catalysed by benzaldehyde dehydrogenase (NAD): PputGB1_3244.
7. New starting compound: m-Xylene <=> 3-Methylbenzyl alcohol. Reaction R05443. No gene is listed for this step.
8. 3-Methylbenzyl alcohol <=> 3-Methylbenzaldehyde. 3-Methylbenzyl alcohol + NAD+ <=> 3-Methylbenzaldehyde + NADH + H+ (R05347, EC 1.1.1.90). Catalysed by aryl-alcohol dehydrogenase: PputGB1_3245.
9. 3-Methylbenzaldehyde <=> m-Methylbenzoate. 3-Methylbenzaldehyde + NADP+ + H2O <=> m-Methylbenzoate + NADPH + H+ (R05664, EC 1.2.1.28). Catalysed by benzaldehyde dehydrogenase (NAD): PputGB1_3244.

## Reaction sequence 89 (genes listed for only part of it)
1. D-Glucose 1-phosphate <=> ADP-glucose. Reaction R00948. No gene is listed for this step.
2. ADP-glucose <=> Amylose. ADP-glucose + Amylose <=> ADP + Amylose (R02421, EC 2.4.1.21). Catalysed by starch synthase: PputGB1_3649.
3. Amylose <=> Starch (R02110, EC 2.4.1.18). Catalysed by 1,4-alpha-glucan branching enzyme: PputGB1_3657.
4. Starch <=> Maltodextrin. Starch + n H2O <=> (n+1) Maltodextrin (R11261, EC 3.2.1.68). Catalysed by isoamylase: PputGB1_3654.
5. Maltodextrin <=> 1-alpha-D-[(1->4)-alpha-D-Glucosyl](n-1)-alpha-D-glucopyranoside (R01824, EC 5.4.99.15). Catalysed by (1->4)-alpha-D-glucan 1-alpha-D-glucosylmutase: PputGB1_3652.
6. 1-alpha-D-[(1->4)-alpha-D-Glucosyl](n-1)-alpha-D-glucopyranoside <=> alpha,alpha-Trehalose. 1-alpha-D-[(1->4)-alpha-D-Glucosyl](n-1)-alpha-D-glucopyranoside + H2O <=> alpha,alpha-Trehalose + Maltodextrin (R11256, EC 3.2.1.141). Catalysed by maltooligosyltrehalose trehalohydrolase: PputGB1_3650.

## Reaction sequence 90 (genes listed for only part of it)
1. L-Valine <=> 3-Methyl-2-oxobutanoic acid. Reaction R01214 (PputGB1_2417), as in step 5 of reaction sequence 6.
2. 3-Methyl-2-oxobutanoic acid <=> 2-Dehydropantoate. 5,10-Methylenetetrahydrofolate + 3-Methyl-2-oxobutanoic acid + H2O <=> Tetrahydrofolate + 2-Dehydropantoate (R01226, EC 2.1.2.11). Catalysed by 3-methyl-2-oxobutanoate hydroxymethyltransferase: PputGB1_1832, PputGB1_4698.
3. 2-Dehydropantoate <=> (R)-Pantoate. (R)-Pantoate + NADP+ <=> 2-Dehydropantoate + NADPH + H+ (R02472, EC 1.1.1.169). Catalysed by 2-dehydropantoate 2-reductase: PputGB1_1926, PputGB1_4498.
4. New starting compound: L-Aspartate <=> beta-Alanine. Reaction R00489. No gene is listed for this step.
5. (R)-Pantoate + beta-Alanine <=> Pantothenate. ATP + (R)-Pantoate + beta-Alanine <=> AMP + Diphosphate + Pantothenate (R02473, EC 6.3.2.1). Catalysed by pantoate--beta-alanine ligase: PputGB1_4699.

## Reaction sequence 91 (genes listed for only part of it)
1. Xanthine <=> Urate. Reaction R02103 (PputGB1_3842, PputGB1_3843), as in step 7 of reaction sequence 33.
2. Urate <=> 5-Hydroxyisourate. Reaction R02106 or R09514. No gene is listed for this step.
3. 5-Hydroxyisourate <=> 5-Hydroxy-2-oxo-4-ureido-2,5-dihydro-1H-imidazole-5-carboxylate. 5-Hydroxyisourate + H2O <=> 5-Hydroxy-2-oxo-4-ureido-2,5-dihydro-1H-imidazole-5-carboxylate (R06601, EC 3.5.2.17). Catalysed by 5-hydroxyisourate hydrolase: PputGB1_3849.
4. 5-Hydroxy-2-oxo-4-ureido-2,5-dihydro-1H-imidazole-5-carboxylate <=> (S)-Allantoin. 5-Hydroxy-2-oxo-4-ureido-2,5-dihydro-1H-imidazole-5-carboxylate <=> (S)-Allantoin + CO2 (R06604, EC 4.1.1.97). Catalysed by 2-oxo-4-hydroxy-4-carboxy-5-ureidoimidazoline decarboxylase: PputGB1_3851.
5. (S)-Allantoin <=> Allantoate. (S)-Allantoin + H2O <=> Allantoate (R02425, EC 3.5.2.5). Catalysed by allantoinase: PputGB1_3850.
6. Allantoate <=> Urea. Reaction R02422. No gene is listed for this step.

## Reaction sequence 92
1. Dimethylallyl diphosphate + Isopentenyl diphosphate <=> Geranyl diphosphate. Dimethylallyl diphosphate + Isopentenyl diphosphate <=> Diphosphate + Geranyl diphosphate (R01658, EC 2.5.1.1). Catalysed by geranylgeranyl diphosphate synthase, type II: PputGB1_0573.
2. Geranyl diphosphate + Isopentenyl diphosphate <=> trans,trans-Farnesyl diphosphate. Geranyl diphosphate + Isopentenyl diphosphate <=> Diphosphate + trans,trans-Farnesyl diphosphate (R02003, EC 2.5.1.10). Catalysed by geranylgeranyl diphosphate synthase, type II: PputGB1_0573.
3. trans,trans-Farnesyl diphosphate + Isopentenyl diphosphate <=> Geranylgeranyl diphosphate. trans,trans-Farnesyl diphosphate + Isopentenyl diphosphate <=> Diphosphate + Geranylgeranyl diphosphate (R02061, EC 2.5.1.29). Catalysed by geranylgeranyl diphosphate synthase, type II: PputGB1_0573.

## Reaction sequence 93 (genes listed for only part of it)
1. L-Methionine <=> S-Adenosyl-L-methionine. Reaction R00177 (PputGB1_5016), as in step 1 of reaction sequence 85.
2. S-Adenosyl-L-methionine <=> S-Adenosyl-L-homocysteine. S-Adenosyl-L-methionine + DNA cytosine <=> S-Adenosyl-L-homocysteine + 5-Methylcytosine in DNA (R04858, EC 2.1.1.37). Catalysed by DNA (cytosine-5)-methyltransferase 1: PputGB1_0526, PputGB1_3461, PputGB1_4748.
3. S-Adenosyl-L-homocysteine <=> L-Homocysteine. S-Adenosyl-L-homocysteine + H2O <=> Adenosine + L-Homocysteine (R00192, EC 3.13.2.1). Catalysed by adenosylhomocysteinase: PputGB1_5025.
4. L-Serine + L-Homocysteine <=> L-Cystathionine. Reaction R01290. No gene is listed for this step.

## Reaction sequence 94 (genes listed for only part of it)
1. L-Arginine <=> Agmatine. L-Arginine <=> Agmatine + CO2 (R00566, EC 4.1.1.19). Catalysed by arginine decarboxylase: PputGB1_3712; arginine decarboxylase: PputGB1_0612.
2. Agmatine <=> Putrescine. Agmatine + H2O <=> Putrescine + Urea (R01157, EC 3.5.3.11). Catalysed by agmatinase: PputGB1_1820, PputGB1_3103.
3. New starting compound: S-Adenosyl-L-methionine <=> S-Adenosylmethioninamine. Reaction R00178. No gene is listed for this step.
4. S-Adenosylmethioninamine + Putrescine <=> Spermidine. Reaction R01920 (PputGB1_3050), as in step 3 of reaction sequence 85.

## Reaction sequence 95 (genes listed for only part of it)
1. Putrescine <=> gamma-L-Glutamylputrescine. Reaction R07414. No gene is listed for this step.
2. gamma-L-Glutamylputrescine <=> gamma-Glutamyl-gamma-aminobutyraldehyde. gamma-L-Glutamylputrescine + H2O + Oxygen <=> gamma-Glutamyl-gamma-aminobutyraldehyde + Ammonia + Hydrogen peroxide (R07415, EC 1.4.3.-). Catalysed by gamma-glutamylputrescine oxidase: PputGB1_2579, PputGB1_2709, PputGB1_3508, PputGB1_3524, PputGB1_4055, PputGB1_5325.
3. gamma-Glutamyl-gamma-aminobutyraldehyde <=> 4-(L-gamma-Glutamylamino)butanoate. gamma-Glutamyl-gamma-aminobutyraldehyde + NAD+ + H2O <=> 4-(L-gamma-Glutamylamino)butanoate + NADH + H+ (R07417, EC 1.2.1.99). Catalysed by 4-(gamma-glutamylamino)butanal dehydrogenase: PputGB1_1869, PputGB1_3249, PputGB1_4109. Alternatively: gamma-Glutamyl-gamma-aminobutyraldehyde + NADP+ + H2O <=> 4-(L-gamma-Glutamylamino)butanoate + NADPH + H+ (R07418, EC 1.2.1.99). Catalysed by 4-(gamma-glutamylamino)butanal dehydrogenase: PputGB1_1869, PputGB1_3249, PputGB1_4109.
4. 4-(L-gamma-Glutamylamino)butanoate <=> 4-Aminobutanoate. Reaction R07419. No gene is listed for this step.

## Reaction sequence 96 (genes listed for only part of it)
1. Tetrahydrofolate <=> 5,10-Methylenetetrahydrofolate. Reaction R00945 (PputGB1_0345, PputGB1_0703, PputGB1_3094), as in step 4 of reaction sequence 24.
2. 5,10-Methylenetetrahydrofolate <=> 5,10-Methenyltetrahydrofolate. 5,10-Methylenetetrahydrofolate + NADP+ <=> 5,10-Methenyltetrahydrofolate + NADPH (R01220, EC 1.5.1.5). Catalysed by methylenetetrahydrofolate dehydrogenase (NADP+) / methenyltetrahydrofolate cyclohydrolase: PputGB1_1899, PputGB1_2105.
3. 5,10-Methenyltetrahydrofolate <=> 10-Formyltetrahydrofolate. 5,10-Methenyltetrahydrofolate + H2O <=> 10-Formyltetrahydrofolate + H+ (R01655, EC 3.5.4.9). Catalysed by methylenetetrahydrofolate dehydrogenase (NADP+) / methenyltetrahydrofolate cyclohydrolase: PputGB1_1899, PputGB1_2105.
4. 10-Formyltetrahydrofolate <=> Tetrahydrofolate. Reaction R00943. No gene is listed for this step.

## Reaction sequence 97 (genes listed for only part of it)
1. Pyruvate <=> (R)-2-Methylmalate. Reaction R07399. No gene is listed for this step.
2. (R)-2-Methylmalate <=> 2-Methylmaleate. (R)-2-Methylmalate <=> 2-Methylmaleate + H2O (R03896, EC 4.2.1.35). Catalysed by 3-isopropylmalate/(R)-2-methylmalate dehydratase large subunit: PputGB1_1516; 3-isopropylmalate/(R)-2-methylmalate dehydratase small subunit: PputGB1_1517.
3. 2-Methylmaleate <=> D-erythro-3-Methylmalate. 2-Methylmaleate + H2O <=> D-erythro-3-Methylmalate (R03898, EC 4.2.1.35). Catalysed by 3-isopropylmalate/(R)-2-methylmalate dehydratase large subunit: PputGB1_1516; 3-isopropylmalate/(R)-2-methylmalate dehydratase small subunit: PputGB1_1517.
4. D-erythro-3-Methylmalate <=> 2-Oxobutanoate. 2-Oxobutanoate + CO2 + NADH + H+ <=> D-erythro-3-Methylmalate + NAD+ (R00994, EC 1.1.1.85). Catalysed by 3-isopropylmalate dehydrogenase: PputGB1_1519.

## Reaction sequence 98 (genes listed for only part of it)
1. 5-(2-Hydroxyethyl)-4-methylthiazole <=> 4-Methyl-5-(2-phosphooxyethyl)thiazole. Reaction R04448. No gene is listed for this step.
2. New starting compound: 4-Amino-5-hydroxymethyl-2-methylpyrimidine <=> 4-Amino-2-methyl-5-(phosphooxymethyl)pyrimidine. ATP + 4-Amino-5-hydroxymethyl-2-methylpyrimidine <=> ADP + 4-Amino-2-methyl-5-(phosphooxymethyl)pyrimidine (R03471, EC 2.7.1.49). Catalysed by hydroxymethylpyrimidine/phosphomethylpyrimidine kinase: PputGB1_4836.
3. 4-Amino-2-methyl-5-(phosphooxymethyl)pyrimidine <=> 4-Amino-5-hydroxymethyl-2-methylpyrimidine diphosphate. Reaction R04509 (PputGB1_4836), as in step 7 of reaction sequence 86.
4. 4-Amino-5-hydroxymethyl-2-methylpyrimidine diphosphate + 4-Methyl-5-(2-phosphooxyethyl)thiazole <=> Thiamin monophosphate. 4-Amino-5-hydroxymethyl-2-methylpyrimidine diphosphate + 4-Methyl-5-(2-phosphooxyethyl)thiazole <=> Diphosphate + Thiamin monophosphate (R03223, EC 2.5.1.3). Catalysed by thiamine-phosphate pyrophosphorylase: PputGB1_4837.

## Reaction sequence 99 (genes listed for only part of it)
1. Putrescine <=> N-Acetylputrescine. Reaction R01156. No gene is listed for this step.
2. N-Acetylputrescine <=> N4-Acetylaminobutanal. N-Acetylputrescine + H2O + Oxygen <=> N4-Acetylaminobutanal + Ammonia + Hydrogen peroxide (R04025, EC 1.4.3.4). Catalysed by monoamine oxidase: PputGB1_5032.
3. N4-Acetylaminobutanal <=> 4-Acetamidobutanoate. N4-Acetylaminobutanal + NAD+ + H2O <=> 4-Acetamidobutanoate + NADH + H+ (R05050, EC 1.2.1.3). Catalysed by aldehyde dehydrogenase (NAD+): PputGB1_2186.
4. 4-Acetamidobutanoate <=> 4-Aminobutanoate. Reaction R01987. No gene is listed for this step.

## Reaction sequence 100 (genes listed for only part of it)
1. Triacylglycerol <=> 1,2-Diacyl-sn-glycerol. Triacylglycerol + H2O <=> 1,2-Diacyl-sn-glycerol + Fatty acid (R02250, EC 3.1.1.3). Catalysed by triacylglycerol lipase: PputGB1_4911.
2. 1,2-Diacyl-sn-glycerol <=> 1-Acylglycerol. 1,2-Diacyl-sn-glycerol + H2O <=> 1-Acylglycerol + Fatty acid (R02687, EC 3.1.1.3). Catalysed by triacylglycerol lipase: PputGB1_4911.
3. 1-Acylglycerol <=> Glycerol. Reaction R01351. No gene is listed for this step.

## Reaction sequence 101 (genes listed for only part of it)
1. D-Galactose <=> alpha-D-Galactose (R10619, EC 5.1.3.3). Catalysed by aldose 1-epimerase: PputGB1_4246.
2. alpha-D-Galactose <=> alpha-D-Galactose 1-phosphate. Reaction R01092. No gene is listed for this step.
3. alpha-D-Galactose 1-phosphate + UDP-glucose <=> UDP-alpha-D-galactose + D-Glucose 1-phosphate. Reaction R00955. No gene is listed for this step.
4. UDP-alpha-D-galactose <=> UDP-glucose. UDP-glucose <=> UDP-alpha-D-galactose (R00291, EC 5.1.3.2). Catalysed by UDP-glucose 4-epimerase: PputGB1_0546, PputGB1_2726.

## Reaction sequence 102 (genes listed for only part of it)
1. Toluene <=> Benzyl alcohol. Reaction R02550. No gene is listed for this step.
2. Benzyl alcohol <=> Benzaldehyde. Benzyl alcohol + NAD+ <=> Benzaldehyde + NADH + H+ (R01763, EC 1.1.1.90). Catalysed by aryl-alcohol dehydrogenase: PputGB1_3245.
3. Benzaldehyde <=> Benzoate. Benzaldehyde + NAD+ + H2O <=> Benzoate + NADH + H+ (R01419, EC 1.2.1.28). Catalysed by benzaldehyde dehydrogenase (NAD): PputGB1_3244.

## Reaction sequence 103
1. Starch <=> D-Glucose 1-phosphate. Starch + Orthophosphate <=> Amylose + D-Glucose 1-phosphate (R02111, EC 2.4.1.1). Catalysed by glycogen phosphorylase: PputGB1_5091; 4-alpha-glucanotransferase: PputGB1_3651.
2. D-Glucose 1-phosphate <=> D-Glucose 6-phosphate (R08639, EC 5.4.2.2). Catalysed by phosphoglucomutase: PputGB1_2336; phosphomannomutase / phosphoglucomutase: PputGB1_5338.

## Reaction sequence 104 (genes listed for only part of it)
1. Sedoheptulose 7-phosphate <=> D-glycero-alpha-D-manno-Heptose 7-phosphate (R09769, EC 5.3.1.28). Catalysed by D-sedoheptulose 7-phosphate isomerase: PputGB1_4525.
2. D-glycero-alpha-D-manno-Heptose 7-phosphate <=> D-glycero-alpha-D-manno-Heptose 1,7-bisphosphate. Reaction R09770. No gene is listed for this step.
3. D-glycero-alpha-D-manno-Heptose 1,7-bisphosphate <=> D-glycero-alpha-D-manno-Heptose 1-phosphate. D-glycero-alpha-D-manno-Heptose 1,7-bisphosphate + H2O <=> D-glycero-alpha-D-manno-Heptose 1-phosphate + Orthophosphate (R09771, EC 3.1.3.83). Catalysed by D-glycero-D-manno-heptose 1,7-bisphosphate phosphatase: PputGB1_0075.
4. D-glycero-alpha-D-manno-Heptose 1-phosphate <=> GDP-D-glycero-alpha-D-manno-heptose. Reaction R09772. No gene is listed for this step.

## Reaction sequence 105 (genes listed for only part of it)
1. S,S-Dimethyl-beta-propiothetin <=> 3-(Methylthio)propanoate. Reaction R10333. No gene is listed for this step.
2. 3-(Methylthio)propanoate <=> 3-(Methylthio)propanoyl-CoA. ATP + 3-(Methylthio)propanoate + CoA <=> AMP + Diphosphate + 3-(Methylthio)propanoyl-CoA (R10820, EC 6.2.1.44). Catalysed by 3-(methylthio)propionyl---CoA ligase: PputGB1_2369.
3. 3-(Methylthio)propanoyl-CoA <=> 3-(Methylthio)acryloyl-CoA. 3-(Methylthio)propanoyl-CoA + Acceptor <=> 3-(Methylthio)acryloyl-CoA + Reduced acceptor (R11130, EC 1.3.99.41). Catalysed by 3-(methylsulfanyl)propanoyl-CoA dehydrogenase: PputGB1_0398, PputGB1_0400, PputGB1_2368, PputGB1_2808.
4. 3-(Methylthio)acryloyl-CoA <=> Methanethiol + Acetaldehyde. Reaction R10936. No gene is listed for this step.

## Reaction sequence 106 (genes listed for only part of it)
1. Lycopene <=> gamma-Carotene. Reaction R05341. No gene is listed for this step.
2. gamma-Carotene <=> beta-Carotene. Reaction R03824. No gene is listed for this step.
3. beta-Carotene => beta-Cryptoxanthin. beta-Carotene + 2 Reduced ferredoxin + H+ + Oxygen <=> beta-Cryptoxanthin + 2 Oxidized ferredoxin + H2O (R07558, EC 1.14.15.24). Catalysed by beta-carotene 3-hydroxylase: PputGB1_2647.
4. beta-Cryptoxanthin => Zeaxanthin. beta-Cryptoxanthin + 2 Reduced ferredoxin + H+ + Oxygen <=> Zeaxanthin + 2 Oxidized ferredoxin + H2O (R07559, EC 1.14.15.24). Catalysed by beta-carotene 3-hydroxylase: PputGB1_2647.

## Further reactions
- 3-Hydroxypropionyl-CoA <=> Propenoyl-CoA. 3-Hydroxypropionyl-CoA <=> Propenoyl-CoA + H2O (R03045, EC 4.2.1.17). Catalysed by enoyl-CoA hydratase: PputGB1_1843, PputGB1_2612; 3-hydroxyacyl-CoA dehydrogenase / enoyl-CoA hydratase / 3-hydroxybutyryl-CoA epimerase / enoyl-CoA isomerase: PputGB1_1676.
- 2-Hydroxymuconate <=> gamma-Oxalocrotonate (R03966, EC 5.3.2.6). Catalysed by 4-oxalocrotonate tautomerase: PputGB1_2281.
- 2-Hydroxy-2,4-pentadienoate <=> 4-Hydroxy-2-oxopentanoate. 2-Hydroxy-2,4-pentadienoate + H2O <=> 4-Hydroxy-2-oxopentanoate (R02601, EC 4.2.1.80). Catalysed by 2-keto-4-pentenoate hydratase: PputGB1_3153.
- 2-Hydroxy-5-methyl-cis,cis-muconate <=> 2-Oxo-5-methyl-cis-muconate (R05389, EC 5.3.2.6). Catalysed by 4-oxalocrotonate tautomerase: PputGB1_2281.
- 3-Oxo-OPC8-CoA <=> OPC6-CoA. OPC6-CoA + Acetyl-CoA <=> CoA + 3-Oxo-OPC8-CoA (R07891, EC 2.3.1.16). Catalysed by acetyl-CoA acyltransferase: PputGB1_1677.
- 3-Oxo-OPC6-CoA <=> OPC4-CoA. OPC4-CoA + Acetyl-CoA <=> CoA + 3-Oxo-OPC6-CoA (R07895, EC 2.3.1.16). Catalysed by acetyl-CoA acyltransferase: PputGB1_1677.
- 3-Oxo-OPC4-CoA <=> (+)-7-Isojasmonic acid CoA. (+)-7-Isojasmonic acid CoA + Acetyl-CoA <=> CoA + 3-Oxo-OPC4-CoA (R07899, EC 2.3.1.16). Catalysed by acetyl-CoA acyltransferase: PputGB1_1677.
- (R)-3-Hydroxybutanoyl-CoA <=> Crotonoyl-CoA. (R)-3-Hydroxybutanoyl-CoA <=> Crotonoyl-CoA + H2O (R03027, EC 4.2.1.55). Catalysed by 3-hydroxybutyryl-CoA dehydratase: PputGB1_4059.
- 2-Oxoglutarate <=> L-Glutamate. L-Glutamate + NADP+ + H2O <=> 2-Oxoglutarate + Ammonia + NADPH + H+ (R00248, EC 1.4.1.13, 1.4.1.4). Catalysed by glutamate dehydrogenase (NADP+): PputGB1_0707; glutamate synthase (NADPH) large chain: PputGB1_5126; glutamate synthase (NADPH) small chain: PputGB1_5125.
- D-Erythrose 4-phosphate + Glycerone phosphate <=> Sedoheptulose 1,7-bisphosphate. Sedoheptulose 1,7-bisphosphate <=> Glycerone phosphate + D-Erythrose 4-phosphate (R01829, EC 4.1.2.13). Catalysed by fructose-bisphosphate aldolase, class II: PputGB1_5009.
- trans-Anhydromevalonate 5-phosphate <=> Isopentenyl phosphate. trans-Anhydromevalonate 5-phosphate <=> Isopentenyl phosphate + CO2 (R12895, EC 4.1.1.126). Catalysed by flavin prenyltransferase: PputGB1_0593.
- Phosphoenolpyruvate <=> Pyruvate. ATP + Pyruvate <=> ADP + Phosphoenolpyruvate (R00200, EC 2.7.1.40). Catalysed by pyruvate kinase: PputGB1_3866, PputGB1_4452.
- 2-Phosphoglycolate <=> Glycolate. 2-Phosphoglycolate + H2O <=> Glycolate + Orthophosphate (R01334, EC 3.1.3.18). Catalysed by phosphoglycolate phosphatase: PputGB1_0109, PputGB1_0447, PputGB1_1483.
- Glycolate + Oxygen <=> Glyoxylate + Hydrogen peroxide (R00475, EC 1.1.3.15). Catalysed by glycolate dehydrogenase FAD-linked subunit: PputGB1_2159; glycolate dehydrogenase FAD-binding subunit: PputGB1_2158; glycolate dehydrogenase iron-sulfur subunit: PputGB1_2157.
- Glyoxylate + L-Glutamate <=> 2-Oxoglutarate + Glycine. Glycine + 2-Oxoglutarate <=> Glyoxylate + L-Glutamate (R00372, EC 2.6.1.-). Catalysed by 2-aminoadipate transaminase: PputGB1_3278.
- Glyoxylate <=> Glycine. L-Alanine + Glyoxylate <=> Pyruvate + Glycine (R00369, EC 2.6.1.-). Catalysed by 2-aminoadipate transaminase: PputGB1_3278.
- Hydroxypyruvate <=> D-Glycerate. D-Glycerate + NADP+ <=> Hydroxypyruvate + NADPH + H+ (R01392, EC 1.1.1.79, 1.1.1.81). Catalysed by glyoxylate/hydroxypyruvate/2-ketogluconate reductase: PputGB1_4585.
- Uridine <=> alpha-D-Ribose 1-phosphate. Uridine + Orthophosphate <=> Uracil + alpha-D-Ribose 1-phosphate (R01876, EC 2.4.2.2). Catalysed by purine/pyrimidine-nucleoside phosphorylase: PputGB1_3814.
- D-Ribulose 1-phosphate <=> Glycerone phosphate. D-Ribulose 1-phosphate <=> Glycerone phosphate + Glycolaldehyde (R12696, EC 4.1.2.17). Catalysed by L-fuculose-phosphate aldolase: PputGB1_1569.
- Demethylmenaquinol <=> Menaquinol. Demethylmenaquinol + S-Adenosyl-L-methionine <=> Menaquinol + S-Adenosyl-L-homocysteine (R09736, EC 2.1.1.163). Catalysed by demethylmenaquinone methyltransferase / 2-methoxy-6-polyprenyl-1,4-benzoquinol methylase: PputGB1_5061.
- trans-Cinnamate <=> cis-3-(3-Carboxyethenyl)-3,5-cyclohexadiene-1,2-diol. trans-Cinnamate + Oxygen + NADH + H+ <=> cis-3-(3-Carboxyethenyl)-3,5-cyclohexadiene-1,2-diol + NAD+ (R06783, EC 1.14.12.19). Catalysed by 3-phenylpropionate/trans-cinnamate dioxygenase ferredoxin component: PputGB1_2815.
- Coproporphyrin III <=> Fe-coproporphyrin III. Fe-coproporphyrin III + 2 H+ <=> Coproporphyrin III + Fe2+ (R11329, EC 4.99.1.9). Catalysed by protoporphyrin/coproporphyrin ferrochelatase: PputGB1_0785.
- L-Galactose <=> L-Galactono-1,4-lactone. L-Galactose + NAD+ <=> L-Galactono-1,4-lactone + NADH + H+ (R07675, EC 1.1.1.122). Catalysed by D-threo-aldose 1-dehydrogenase: PputGB1_2031.
- Pyruvate <=> L-Alanine. L-Alanine + 2-Oxoglutarate <=> Pyruvate + L-Glutamate (R00258, EC 2.6.1.2). Catalysed by alanine-synthesizing transaminase: PputGB1_1447.
- N-Acetyl-L-citrulline <=> L-Citrulline. N-Acetyl-L-citrulline + H2O <=> Acetate + L-Citrulline (R09107, EC 3.5.1.16). Catalysed by acetylornithine deacetylase: PputGB1_2350, PputGB1_5246.
- Anthraniloyl-CoA <=> 2-Methylquinolin-4-ol. Anthraniloyl-CoA + 2 Malonyl-CoA <=> 2-Methylquinolin-4-ol + 3 CO2 + 3 CoA (R12049, EC 2.3.1.-). Catalysed by acyl carrier protein: PputGB1_1491.
- Indoleglycerol phosphate <=> Indole. Indoleglycerol phosphate <=> Indole + D-Glyceraldehyde 3-phosphate (R02340, EC 4.2.1.20). Catalysed by tryptophan synthase alpha chain: PputGB1_0097; tryptophan synthase beta chain: PputGB1_0098.
- Acetyl phosphate <=> Acetyl-CoA. Acetyl-CoA + Orthophosphate <=> CoA + Acetyl phosphate (R00230, EC 2.3.1.8). Catalysed by phosphate acetyltransferase: PputGB1_0813.
- Acetate <=> Acetyl-CoA. ATP + Acetate + CoA <=> AMP + Diphosphate + Acetyl-CoA (R00235, EC 6.2.1.1). Catalysed by acetyl-CoA synthetase: PputGB1_1839, PputGB1_3992, PputGB1_4701.
- 5,10-Methylenetetrahydrofolate <=> 5-Methyltetrahydrofolate. 5-Methyltetrahydrofolate + NAD+ <=> 5,10-Methylenetetrahydrofolate + NADH + H+ (R07168, EC 1.5.1.54). Catalysed by methylenetetrahydrofolate reductase (NADH): PputGB1_4632, PputGB1_5026.
- L-4-Hydroxyphenylglycine + L-Arginine + L-Serine <=> Nocardicin G. 5 ATP + 3 L-4-Hydroxyphenylglycine + L-Arginine + L-Serine + H2O <=> 5 AMP + 5 Diphosphate + Nocardicin G + L-4-Hydroxyphenylglycyl-L-arginine (R10880). Catalysed by MbtH protein: PputGB1_2108.
- D-Glyceraldehyde 3-phosphate <=> 3-Phospho-D-glycerate. D-Glyceraldehyde 3-phosphate + NADP+ + H2O <=> 3-Phospho-D-glycerate + NADPH + H+ (R01058, EC 1.2.1.9). Catalysed by glyceraldehyde-3-phosphate dehydrogenase (NADP+): PputGB1_2493.
- 5-Aminopentanal <=> 5-Aminopentanoate. 5-Aminopentanal + NAD+ + H2O <=> 5-Aminopentanoate + NADH + H+ (R12215, EC 1.2.1.19). Catalysed by aminobutyraldehyde dehydrogenase: PputGB1_1087.
- Thiamin monophosphate <=> Thiamine. Thiamin monophosphate + H2O <=> Thiamine + Orthophosphate (R02135, EC 3.1.3.100). Catalysed by ribosome biogenesis GTPase / thiamine phosphate phosphatase: PputGB1_4955.
- L-Tryptophan <=> Tryptamine. L-Tryptophan <=> Tryptamine + CO2 (R00685, EC 4.1.1.105, 4.1.1.28). Catalysed by aromatic-L-amino-acid/L-tryptophan decarboxylase: PputGB1_3364.
- 2-trans,6-trans-Farnesal <=> Farnesoic acid. 2-trans,6-trans-Farnesal + NAD+ + H2O <=> Farnesoic acid + NADH + H+ (R08146, EC 1.2.1.3). Catalysed by aldehyde dehydrogenase (NAD+): PputGB1_2186.
- L-Threonine <=> 2-Oxobutanoate. L-Threonine <=> 2-Oxobutanoate + Ammonia (R00996, EC 4.3.1.19). Catalysed by threonine dehydratase: PputGB1_2490, PputGB1_5202; L-serine/L-threonine ammonia-lyase: PputGB1_2842.
- S-Adenosyl-L-homocysteine <=> S-Ribosyl-L-homocysteine. S-Adenosyl-L-homocysteine + H2O <=> S-Ribosyl-L-homocysteine + Adenine (R00194, EC 3.2.2.9). Catalysed by adenosylhomocysteine nucleosidase: PputGB1_2641.
- L-Cystathionine <=> L-Cysteine. L-Cystathionine + H2O <=> L-Cysteine + Ammonia + 2-Oxobutanoate (R01001, EC 4.4.1.1). Catalysed by cystathionine gamma-lyase: PputGB1_4124.
- 7,8-Dihydroneopterin 3'-triphosphate <=> 6-Pyruvoyltetrahydropterin. 7,8-Dihydroneopterin 3'-triphosphate <=> 6-Pyruvoyltetrahydropterin + Triphosphate (R04286, EC 4.2.3.12). Catalysed by 6-pyruvoyltetrahydropterin/6-carboxytetrahydropterin synthase: PputGB1_1942.
- L-Tyrosine <=> Tyramine. L-Tyrosine <=> Tyramine + CO2 (R00736, EC 4.1.1.28). Catalysed by aromatic-L-amino-acid/L-tryptophan decarboxylase: PputGB1_3364.
- Ammonia <=> L-Glutamine. ATP + L-Glutamate + Ammonia <=> ADP + Orthophosphate + L-Glutamine (R00253, EC 6.3.1.2). Catalysed by glutamine synthetase: PputGB1_1785, PputGB1_2247, PputGB1_2707, PputGB1_3960, PputGB1_4054, PputGB1_5098, PputGB1_5243, PputGB1_5244, PputGB1_5347.
- (2R)-3-Sulfolactate <=> 3-Sulfopyruvate. (2R)-3-Sulfolactate + NAD+ <=> 3-Sulfopyruvate + NADH + H+ (R07136, EC 1.1.1.37). Catalysed by malate dehydrogenase: PputGB1_0697.
- L-Aspartate 4-semialdehyde <=> L-2,4-Diaminobutanoate. L-Glutamate + L-Aspartate 4-semialdehyde <=> 2-Oxoglutarate + L-2,4-Diaminobutanoate (R06977, EC 2.6.1.76). Catalysed by diaminobutyrate-2-oxoglutarate transaminase: PputGB1_3790.
- Propanoyl-CoA <=> Propenoyl-CoA. Electron-transferring flavoprotein + Propanoyl-CoA <=> Reduced electron-transferring flavoprotein + Propenoyl-CoA (R04432, EC 1.3.8.1). Catalysed by butyryl-CoA dehydrogenase: PputGB1_1842.
- 3-Oxopropanoate <=> Acetyl-CoA. 3-Oxopropanoate + CoA + NAD+ <=> Acetyl-CoA + CO2 + NADH + H+ (R00705, EC 1.2.1.18, 1.2.1.27). Catalysed by malonate-semialdehyde dehydrogenase (acetylating) / methylmalonate-semialdehyde dehydrogenase: PputGB1_0642, PputGB1_4665.
- 3-Oxopropanoate <=> Acetyl-CoA. 3-Oxopropanoate + CoA + NADP+ <=> Acetyl-CoA + CO2 + NADPH + H+ (R00706, EC 1.2.1.18). Catalysed by malonate-semialdehyde dehydrogenase (acetylating) / methylmalonate-semialdehyde dehydrogenase: PputGB1_0642, PputGB1_4665.
- Reduced FMN <=> FMN. Reduced FMN + NAD+ <=> FMN + NADH + H+ (R05705, EC 1.5.1.36). Catalysed by 4-hydroxyphenylacetate 3-hydroxylase, reductase component: PputGB1_3504.
- L-Ribulose 5-phosphate <=> D-Xylulose 5-phosphate (R05850, EC 5.1.3.4). Catalysed by L-ribulose-5-phosphate 4-epimerase: PputGB1_3340.
- Acetoacetate <=> (R)-3-Hydroxybutanoate. (R)-3-Hydroxybutanoate + NAD+ <=> Acetoacetate + NADH + H+ (R01361, EC 1.1.1.30). Catalysed by 3-hydroxybutyrate dehydrogenase: PputGB1_2793.
- 1-Dephospho-KDO2-lipid A <=> 1-PEtN-KDO2-lipid A. Phosphatidylethanolamine + 1-Dephospho-KDO2-lipid A <=> Diacylglycerol + 1-PEtN-KDO2-lipid A (R12202, EC 2.7.8.43). Catalysed by lipid A ethanolaminephosphotransferase: PputGB1_0039, PputGB1_4122.
- Uracil <=> (Z)-3-Ureidoacrylate peracid. Uracil + Reduced FMN + Oxygen <=> (Z)-3-Ureidoacrylate peracid + FMN (R09936, EC 1.14.99.46). Catalysed by flavin reductase: PputGB1_2213.
- 3-Aminopropanal <=> beta-Alanine. 3-Aminopropanal + NAD+ + H2O <=> beta-Alanine + NADH + H+ (R00904, EC 1.2.1.3). Catalysed by aldehyde dehydrogenase (NAD+): PputGB1_2186.

The pathway described above: Metabolic pathways - Pseudomonas putida GB-1
KEGG pathway ppg01100
